Metabolic pathways - Jeongeupia sp. HS-3 (part 1 of 7)
KEGG pathway jes01100
Organism: Jeongeupia sp. HS-3 (Prokaryotes > Bacteria > Betaproteobacteria > Jeongeupia)
The steps and any description are KEGG's general ones. This genome's genes are matched to them by orthology.
Class: Pathway map

## Fatty acid biosynthesis, elongation (module M00083, complete in this genome)
1) Acetyl-[acyl-carrier protein] + Malonyl-[acyl-carrier protein] <=> Acetoacetyl-[acp]. Acetyl-[acyl-carrier protein] + Malonyl-[acyl-carrier protein] <=> Acetoacetyl-[acp] + CO2 + Acyl-carrier protein (R04355, EC 2.3.1.179, 2.3.1.41). Catalysed by 3-oxoacyl-[acyl-carrier-protein] synthase I: JHS3_31180; 3-oxoacyl-[acyl-carrier-protein] synthase II: fabF-1 (JHS3_17460), fabF (JHS3_31150).
2) Acetoacetyl-[acp] <=> (3R)-3-Hydroxybutanoyl-[acyl-carrier protein]. (3R)-3-Hydroxybutanoyl-[acyl-carrier protein] + NADP+ <=> Acetoacetyl-[acp] + NADPH + H+ (R04533, EC 1.1.1.100). Catalysed by 3-oxoacyl-[acyl-carrier protein] reductase: JHS3_14670, fabG_2 (JHS3_17480), fabG_3 (JHS3_31160).
3) (3R)-3-Hydroxybutanoyl-[acyl-carrier protein] <=> But-2-enoyl-[acyl-carrier protein]. (3R)-3-Hydroxybutanoyl-[acyl-carrier protein] <=> But-2-enoyl-[acyl-carrier protein] + H2O (R04428, EC 4.2.1.59). Catalysed by 3-hydroxyacyl-[acyl-carrier-protein] dehydratase: fabZ (JHS3_09220).
4) But-2-enoyl-[acyl-carrier protein] <=> Butyryl-[acp]. Butyryl-[acp] + NAD+ <=> But-2-enoyl-[acyl-carrier protein] + NADH + H+ (R04429, EC 1.3.1.9). Catalysed by enoyl-[acyl-carrier protein] reductase I: fabI (JHS3_18820), fabI1 (JHS3_27650). Alternatively: Butyryl-[acp] + NADP+ <=> But-2-enoyl-[acyl-carrier protein] + NADPH + H+ (R04430, EC 1.3.1.10). Catalysed by enoyl-[acyl-carrier protein] reductase I: fabI, fabI1.
5) Butyryl-[acp] + Malonyl-[acyl-carrier protein] <=> 3-Oxohexanoyl-[acp]. Butyryl-[acp] + Malonyl-[acyl-carrier protein] <=> 3-Oxohexanoyl-[acp] + CO2 + Acyl-carrier protein (R04952, EC 2.3.1.179, 2.3.1.41). Catalysed by 3-oxoacyl-[acyl-carrier-protein] synthase I: JHS3_31180; 3-oxoacyl-[acyl-carrier-protein] synthase II: fabF-1, fabF.
6) 3-Oxohexanoyl-[acp] <=> (3R)-3-Hydroxyhexanoyl-[acyl-carrier protein]. (3R)-3-Hydroxyhexanoyl-[acyl-carrier protein] + NADP+ <=> 3-Oxohexanoyl-[acp] + NADPH + H+ (R04953, EC 1.1.1.100). Catalysed by 3-oxoacyl-[acyl-carrier protein] reductase: JHS3_14670, fabG_2, fabG_3.
7) (3R)-3-Hydroxyhexanoyl-[acyl-carrier protein] <=> trans-Hex-2-enoyl-[acp]. (3R)-3-Hydroxyhexanoyl-[acyl-carrier protein] <=> trans-Hex-2-enoyl-[acp] + H2O (R04954, EC 4.2.1.59). Catalysed by 3-hydroxyacyl-[acyl-carrier-protein] dehydratase: fabZ.
8) trans-Hex-2-enoyl-[acp] <=> Hexanoyl-[acp]. Hexanoyl-[acp] + NAD+ <=> trans-Hex-2-enoyl-[acp] + NADH + H+ (R04955, EC 1.3.1.9). Catalysed by enoyl-[acyl-carrier protein] reductase I: fabI, fabI1. Alternatively: Hexanoyl-[acp] + NADP+ <=> trans-Hex-2-enoyl-[acp] + NADPH + H+ (R04956, EC 1.3.1.10). Catalysed by enoyl-[acyl-carrier protein] reductase I: fabI, fabI1.
9) Hexanoyl-[acp] + Malonyl-[acyl-carrier protein] <=> 3-Oxooctanoyl-[acp]. Hexanoyl-[acp] + Malonyl-[acyl-carrier protein] <=> 3-Oxooctanoyl-[acp] + CO2 + Acyl-carrier protein (R04957, EC 2.3.1.179, 2.3.1.41). Catalysed by 3-oxoacyl-[acyl-carrier-protein] synthase I: JHS3_31180; 3-oxoacyl-[acyl-carrier-protein] synthase II: fabF-1, fabF.
10) 3-Oxooctanoyl-[acp] <=> (3R)-3-Hydroxyoctanoyl-[acyl-carrier protein]. (3R)-3-Hydroxyoctanoyl-[acyl-carrier protein] + NADP+ <=> 3-Oxooctanoyl-[acp] + NADPH + H+ (R04536, EC 1.1.1.100). Catalysed by 3-oxoacyl-[acyl-carrier protein] reductase: JHS3_14670, fabG_2, fabG_3.
11) (3R)-3-Hydroxyoctanoyl-[acyl-carrier protein] <=> trans-Oct-2-enoyl-[acp]. (3R)-3-Hydroxyoctanoyl-[acyl-carrier protein] <=> trans-Oct-2-enoyl-[acp] + H2O (R04537, EC 4.2.1.59). Catalysed by 3-hydroxyacyl-[acyl-carrier-protein] dehydratase: fabZ.
12) trans-Oct-2-enoyl-[acp] <=> Octanoyl-[acp]. Octanoyl-[acp] + NAD+ <=> trans-Oct-2-enoyl-[acp] + NADH + H+ (R04958, EC 1.3.1.9). Catalysed by enoyl-[acyl-carrier protein] reductase I: fabI, fabI1. Alternatively: Octanoyl-[acp] + NADP+ <=> trans-Oct-2-enoyl-[acp] + NADPH + H+ (R04959, EC 1.3.1.10). Catalysed by enoyl-[acyl-carrier protein] reductase I: fabI, fabI1.
13) Octanoyl-[acp] + Malonyl-[acyl-carrier protein] <=> 3-Oxodecanoyl-[acp]. Octanoyl-[acp] + Malonyl-[acyl-carrier protein] <=> 3-Oxodecanoyl-[acp] + CO2 + Acyl-carrier protein (R04960, EC 2.3.1.179, 2.3.1.41). Catalysed by 3-oxoacyl-[acyl-carrier-protein] synthase I: JHS3_31180; 3-oxoacyl-[acyl-carrier-protein] synthase II: fabF-1, fabF.
14) 3-Oxodecanoyl-[acp] <=> (3R)-3-Hydroxydecanoyl-[acyl-carrier protein]. (3R)-3-Hydroxydecanoyl-[acyl-carrier protein] + NADP+ <=> 3-Oxodecanoyl-[acp] + NADPH (R04534, EC 1.1.1.100). Catalysed by 3-oxoacyl-[acyl-carrier protein] reductase: JHS3_14670, fabG_2, fabG_3.
15) (3R)-3-Hydroxydecanoyl-[acyl-carrier protein] <=> trans-Dec-2-enoyl-[acp]. (3R)-3-Hydroxydecanoyl-[acyl-carrier protein] <=> trans-Dec-2-enoyl-[acp] + H2O (R04535, EC 4.2.1.59). Catalysed by 3-hydroxyacyl-[acyl-carrier-protein] dehydratase: fabZ.
16) trans-Dec-2-enoyl-[acp] <=> Decanoyl-[acp]. Decanoyl-[acp] + NAD+ <=> trans-Dec-2-enoyl-[acp] + NADH + H+ (R04961, EC 1.3.1.9). Catalysed by enoyl-[acyl-carrier protein] reductase I: fabI, fabI1. Alternatively: Decanoyl-[acp] + NADP+ <=> trans-Dec-2-enoyl-[acp] + NADPH + H+ (R04962, EC 1.3.1.10). Catalysed by enoyl-[acyl-carrier protein] reductase I: fabI, fabI1.
17) Decanoyl-[acp] + Malonyl-[acyl-carrier protein] <=> 3-Oxododecanoyl-[acp]. Decanoyl-[acp] + Malonyl-[acyl-carrier protein] <=> 3-Oxododecanoyl-[acp] + CO2 + Acyl-carrier protein (R04963, EC 2.3.1.179, 2.3.1.41). Catalysed by 3-oxoacyl-[acyl-carrier-protein] synthase I: JHS3_31180; 3-oxoacyl-[acyl-carrier-protein] synthase II: fabF-1, fabF.
18) 3-Oxododecanoyl-[acp] <=> (3R)-3-Hydroxydodecanoyl-[acyl-carrier protein]. (3R)-3-Hydroxydodecanoyl-[acyl-carrier protein] + NADP+ <=> 3-Oxododecanoyl-[acp] + NADPH + H+ (R04964, EC 1.1.1.100). Catalysed by 3-oxoacyl-[acyl-carrier protein] reductase: JHS3_14670, fabG_2, fabG_3.
19) (3R)-3-Hydroxydodecanoyl-[acyl-carrier protein] <=> trans-Dodec-2-enoyl-[acp]. (3R)-3-Hydroxydodecanoyl-[acyl-carrier protein] <=> trans-Dodec-2-enoyl-[acp] + H2O (R04965, EC 4.2.1.59). Catalysed by 3-hydroxyacyl-[acyl-carrier-protein] dehydratase: fabZ.
20) trans-Dodec-2-enoyl-[acp] <=> Dodecanoyl-[acyl-carrier protein]. Dodecanoyl-[acyl-carrier protein] + NAD+ <=> trans-Dodec-2-enoyl-[acp] + NADH + H+ (R04724, EC 1.3.1.9). Catalysed by enoyl-[acyl-carrier protein] reductase I: fabI, fabI1. Alternatively: Dodecanoyl-[acyl-carrier protein] + NADP+ <=> trans-Dodec-2-enoyl-[acp] + NADPH + H+ (R04725, EC 1.3.1.10). Catalysed by enoyl-[acyl-carrier protein] reductase I: fabI, fabI1.
21) Dodecanoyl-[acyl-carrier protein] + Malonyl-[acyl-carrier protein] <=> 3-Oxotetradecanoyl-[acp]. Dodecanoyl-[acyl-carrier protein] + Malonyl-[acyl-carrier protein] <=> 3-Oxotetradecanoyl-[acp] + CO2 + Acyl-carrier protein (R04726, EC 2.3.1.179, 2.3.1.41). Catalysed by 3-oxoacyl-[acyl-carrier-protein] synthase I: JHS3_31180; 3-oxoacyl-[acyl-carrier-protein] synthase II: fabF-1, fabF.
22) 3-Oxotetradecanoyl-[acp] <=> (3R)-3-Hydroxytetradecanoyl-[acyl-carrier protein]. (3R)-3-Hydroxytetradecanoyl-[acyl-carrier protein] + NADP+ <=> 3-Oxotetradecanoyl-[acp] + NADPH + H+ (R04566, EC 1.1.1.100). Catalysed by 3-oxoacyl-[acyl-carrier protein] reductase: JHS3_14670, fabG_2, fabG_3.
23) (3R)-3-Hydroxytetradecanoyl-[acyl-carrier protein] <=> trans-Tetradec-2-enoyl-[acp]. (3R)-3-Hydroxytetradecanoyl-[acyl-carrier protein] <=> trans-Tetradec-2-enoyl-[acp] + H2O (R04568, EC 4.2.1.59). Catalysed by 3-hydroxyacyl-[acyl-carrier-protein] dehydratase: fabZ.
24) trans-Tetradec-2-enoyl-[acp] <=> Tetradecanoyl-[acp]. Tetradecanoyl-[acp] + NAD+ <=> trans-Tetradec-2-enoyl-[acp] + NADH + H+ (R04966, EC 1.3.1.9). Catalysed by enoyl-[acyl-carrier protein] reductase I: fabI, fabI1. Alternatively: Tetradecanoyl-[acp] + NADP+ <=> trans-Tetradec-2-enoyl-[acp] + NADPH + H+ (R04967, EC 1.3.1.10). Catalysed by enoyl-[acyl-carrier protein] reductase I: fabI, fabI1.
25) Tetradecanoyl-[acp] + Malonyl-[acyl-carrier protein] <=> 3-Oxohexadecanoyl-[acp]. Tetradecanoyl-[acp] + Malonyl-[acyl-carrier protein] <=> 3-Oxohexadecanoyl-[acp] + CO2 + Acyl-carrier protein (R04968, EC 2.3.1.179, 2.3.1.41). Catalysed by 3-oxoacyl-[acyl-carrier-protein] synthase I: JHS3_31180; 3-oxoacyl-[acyl-carrier-protein] synthase II: fabF-1, fabF.
26) 3-Oxohexadecanoyl-[acp] <=> (3R)-3-Hydroxypalmitoyl-[acyl-carrier protein]. (3R)-3-Hydroxypalmitoyl-[acyl-carrier protein] + NADP+ <=> 3-Oxohexadecanoyl-[acp] + NADPH + H+ (R04543, EC 1.1.1.100). Catalysed by 3-oxoacyl-[acyl-carrier protein] reductase: JHS3_14670, fabG_2, fabG_3.
27) (3R)-3-Hydroxypalmitoyl-[acyl-carrier protein] <=> trans-Hexadec-2-enoyl-[acp]. (3R)-3-Hydroxypalmitoyl-[acyl-carrier protein] <=> trans-Hexadec-2-enoyl-[acp] + H2O (R04544, EC 4.2.1.59). Catalysed by 3-hydroxyacyl-[acyl-carrier-protein] dehydratase: fabZ.
28) trans-Hexadec-2-enoyl-[acp] <=> Hexadecanoyl-[acp]. Hexadecanoyl-[acp] + NAD+ <=> trans-Hexadec-2-enoyl-[acp] + NADH + H+ (R04969, EC 1.3.1.9). Catalysed by enoyl-[acyl-carrier protein] reductase I: fabI, fabI1. Alternatively: Hexadecanoyl-[acp] + NADP+ <=> trans-Hexadec-2-enoyl-[acp] + NADPH + H+ (R04970, EC 1.3.1.10). Catalysed by enoyl-[acyl-carrier protein] reductase I: fabI, fabI1.

## Tetrahydrofolate biosynthesis, GTP => THF (module M00126, complete in this genome)
1) GTP <=> Formamidopyrimidine nucleoside triphosphate. GTP + H2O <=> Formamidopyrimidine nucleoside triphosphate (R00428, EC 3.5.4.16). Catalysed by GTP cyclohydrolase IB: folE2 (JHS3_02050).
2) Formamidopyrimidine nucleoside triphosphate <=> 2,5-Diaminopyrimidine nucleoside triphosphate. Formamidopyrimidine nucleoside triphosphate + H2O <=> 2,5-Diaminopyrimidine nucleoside triphosphate + Formate (R05046, EC 3.5.4.16). Catalysed by GTP cyclohydrolase IB: folE2.
3) 2,5-Diaminopyrimidine nucleoside triphosphate <=> 2,5-Diamino-6-(5'-triphosphoryl-3',4'-trihydroxy-2'-oxopentyl)-amino-4-oxopyrimidine (R05048, EC 3.5.4.16). Catalysed by GTP cyclohydrolase IB: folE2.
4) 2,5-Diamino-6-(5'-triphosphoryl-3',4'-trihydroxy-2'-oxopentyl)-amino-4-oxopyrimidine <=> 7,8-Dihydroneopterin 3'-triphosphate. 7,8-Dihydroneopterin 3'-triphosphate + H2O <=> 2,5-Diamino-6-(5'-triphosphoryl-3',4'-trihydroxy-2'-oxopentyl)-amino-4-oxopyrimidine (R04639, EC 3.5.4.16). Catalysed by GTP cyclohydrolase IB: folE2.
5) 7,8-Dihydroneopterin 3'-triphosphate <=> Dihydroneopterin phosphate. 7,8-Dihydroneopterin 3'-triphosphate + H2O <=> Dihydroneopterin phosphate + Diphosphate (R04638, EC 3.6.1.67). Catalysed by dihydroneopterin triphosphate diphosphatase: ntpA (JHS3_11210).
6) Dihydroneopterin phosphate <=> 7,8-Dihydroneopterin. Reaction R04621. No gene is listed for this step.
7) 7,8-Dihydroneopterin <=> 6-(Hydroxymethyl)-7,8-dihydropterin. 7,8-Dihydroneopterin <=> Glycolaldehyde + 6-(Hydroxymethyl)-7,8-dihydropterin (R03504, EC 4.1.2.25). Catalysed by 7,8-dihydroneopterin aldolase/epimerase/oxygenase: folB (JHS3_12610).
8) 6-(Hydroxymethyl)-7,8-dihydropterin <=> 6-Hydroxymethyl-7,8-dihydropterin diphosphate. ATP + 6-(Hydroxymethyl)-7,8-dihydropterin <=> AMP + 6-Hydroxymethyl-7,8-dihydropterin diphosphate (R03503, EC 2.7.6.3). Catalysed by 2-amino-4-hydroxy-6-hydroxymethyldihydropteridine diphosphokinase: folK (JHS3_20830).
9) From the product of step 7: 6-(Hydroxymethyl)-7,8-dihydropterin <=> Dihydropteroate. 6-(Hydroxymethyl)-7,8-dihydropterin + 4-Aminobenzoate <=> Dihydropteroate + H2O (R03066, EC 2.5.1.15). Catalysed by dihydropteroate synthase: folP (JHS3_02670).
10) From the product of step 8: 6-Hydroxymethyl-7,8-dihydropterin diphosphate <=> Dihydropteroate. 6-Hydroxymethyl-7,8-dihydropterin diphosphate + 4-Aminobenzoate <=> Diphosphate + Dihydropteroate (R03067, EC 2.5.1.15). Catalysed by dihydropteroate synthase: folP.
11) Dihydropteroate <=> Dihydrofolate. ATP + Dihydropteroate + L-Glutamate <=> ADP + Orthophosphate + Dihydrofolate (R02237, EC 6.3.2.12, 6.3.2.17). Catalysed by dihydrofolate synthase / folylpolyglutamate synthase: folC (JHS3_11690).
12) Dihydrofolate <=> Tetrahydrofolate. Tetrahydrofolate + NAD+ <=> Dihydrofolate + NADH + H+ (R00936, EC 1.5.1.3). Catalysed by dihydrofolate reductase: folA (JHS3_10560). Alternatively: Tetrahydrofolate + NADP+ <=> Dihydrofolate + NADPH + H+ (R00939, EC 1.5.1.3). Catalysed by dihydrofolate reductase: folA.

## De novo purine biosynthesis, PRPP + glutamine => IMP (module M00048, complete in this genome)
1) 5-Phospho-alpha-D-ribose 1-diphosphate + L-Glutamine <=> 5-Phosphoribosylamine. 5-Phosphoribosylamine + Diphosphate + L-Glutamate <=> L-Glutamine + 5-Phospho-alpha-D-ribose 1-diphosphate + H2O (R01072, EC 2.4.2.14). Catalysed by amidophosphoribosyltransferase: purF (JHS3_11660).
2) 5-Phosphoribosylamine <=> 5'-Phosphoribosylglycinamide. ATP + 5-Phosphoribosylamine + Glycine <=> ADP + Orthophosphate + 5'-Phosphoribosylglycinamide (R04144, EC 6.3.4.13). Catalysed by phosphoribosylamine---glycine ligase: purD (JHS3_31120).
3) 5'-Phosphoribosylglycinamide <=> 5'-Phosphoribosyl-N-formylglycinamide. 10-Formyltetrahydrofolate + 5'-Phosphoribosylglycinamide <=> Tetrahydrofolate + 5'-Phosphoribosyl-N-formylglycinamide (R04325, EC 2.1.2.2). Catalysed by phosphoribosylglycinamide formyltransferase 1: purN (JHS3_29390). Alternatively: Formate + ATP + 5'-Phosphoribosylglycinamide <=> ADP + Orthophosphate + 5'-Phosphoribosyl-N-formylglycinamide (R06974, EC 6.3.1.21). Catalysed by phosphoribosylglycinamide formyltransferase 2: purT (JHS3_13730).
4) 5'-Phosphoribosyl-N-formylglycinamide <=> 2-(Formamido)-N1-(5'-phosphoribosyl)acetamidine. ATP + 5'-Phosphoribosyl-N-formylglycinamide + L-Glutamine + H2O <=> ADP + Orthophosphate + 2-(Formamido)-N1-(5'-phosphoribosyl)acetamidine + L-Glutamate (R04463, EC 6.3.5.3). Catalysed by phosphoribosylformylglycinamidine synthase: purL (JHS3_16880).
5) 2-(Formamido)-N1-(5'-phosphoribosyl)acetamidine <=> Aminoimidazole ribotide. ATP + 2-(Formamido)-N1-(5'-phosphoribosyl)acetamidine <=> ADP + Orthophosphate + Aminoimidazole ribotide (R04208, EC 6.3.3.1). Catalysed by phosphoribosylformylglycinamidine cyclo-ligase: purM (JHS3_29380).
6) Aminoimidazole ribotide <=> 5-Carboxyamino-1-(5-phospho-D-ribosyl)imidazole. ATP + Aminoimidazole ribotide + HCO3- <=> ADP + Orthophosphate + 5-Carboxyamino-1-(5-phospho-D-ribosyl)imidazole (R07404, EC 6.3.4.18). Catalysed by 5-(carboxyamino)imidazole ribonucleotide synthase: purK (JHS3_27060).
7) 5-Carboxyamino-1-(5-phospho-D-ribosyl)imidazole <=> 1-(5-Phospho-D-ribosyl)-5-amino-4-imidazolecarboxylate (R07405, EC 5.4.99.18). Catalysed by 5-(carboxyamino)imidazole ribonucleotide mutase: purE (JHS3_27080).
8) 1-(5-Phospho-D-ribosyl)-5-amino-4-imidazolecarboxylate <=> 1-(5'-Phosphoribosyl)-5-amino-4-(N-succinocarboxamide)-imidazole. ATP + 1-(5-Phospho-D-ribosyl)-5-amino-4-imidazolecarboxylate + L-Aspartate <=> ADP + Orthophosphate + 1-(5'-Phosphoribosyl)-5-amino-4-(N-succinocarboxamide)-imidazole (R04591, EC 6.3.2.6). Catalysed by phosphoribosylaminoimidazole-succinocarboxamide synthase: purC (JHS3_27030).
9) 1-(5'-Phosphoribosyl)-5-amino-4-(N-succinocarboxamide)-imidazole <=> 1-(5'-Phosphoribosyl)-5-amino-4-imidazolecarboxamide. 1-(5'-Phosphoribosyl)-5-amino-4-(N-succinocarboxamide)-imidazole <=> Fumarate + 1-(5'-Phosphoribosyl)-5-amino-4-imidazolecarboxamide (R04559, EC 4.3.2.2). Catalysed by adenylosuccinate lyase: purB (JHS3_00570).
10) 1-(5'-Phosphoribosyl)-5-amino-4-imidazolecarboxamide <=> 1-(5'-Phosphoribosyl)-5-formamido-4-imidazolecarboxamide. 10-Formyltetrahydrofolate + 1-(5'-Phosphoribosyl)-5-amino-4-imidazolecarboxamide <=> Tetrahydrofolate + 1-(5'-Phosphoribosyl)-5-formamido-4-imidazolecarboxamide (R04560, EC 2.1.2.3). Catalysed by phosphoribosylaminoimidazolecarboxamide formyltransferase / IMP cyclohydrolase: purH (JHS3_31100).
11) 1-(5'-Phosphoribosyl)-5-formamido-4-imidazolecarboxamide <=> IMP. IMP + H2O <=> 1-(5'-Phosphoribosyl)-5-formamido-4-imidazolecarboxamide (R01127, EC 3.5.4.10). Catalysed by phosphoribosylaminoimidazolecarboxamide formyltransferase / IMP cyclohydrolase: purH.

## Pentose phosphate pathway (Pentose phosphate cycle) (module M00004, complete in this genome)
1) beta-D-Glucose 6-phosphate <=> D-Glucono-1,5-lactone 6-phosphate. beta-D-Glucose 6-phosphate + NADP+ <=> D-Glucono-1,5-lactone 6-phosphate + NADPH + H+ (R02736, EC 1.1.1.363, 1.1.1.49). Catalysed by glucose-6-phosphate 1-dehydrogenase: zwf (JHS3_03830). Alternatively: beta-D-Glucose 6-phosphate + NAD+ <=> D-Glucono-1,5-lactone 6-phosphate + NADH + H+ (R10907, EC 1.1.1.363). Catalysed by glucose-6-phosphate 1-dehydrogenase: zwf.
2) D-Glucono-1,5-lactone 6-phosphate <=> 6-Phospho-D-gluconate. D-Glucono-1,5-lactone 6-phosphate + H2O <=> 6-Phospho-D-gluconate (R02035, EC 3.1.1.31). Catalysed by 6-phosphogluconolactonase: pgl (JHS3_03820); 6-phosphogluconolactonase: JHS3_16900.
3) 6-Phospho-D-gluconate <=> D-Ribulose 5-phosphate. 6-Phospho-D-gluconate + NADP+ <=> D-Ribulose 5-phosphate + CO2 + NADPH + H+ (R01528, EC 1.1.1.44). Catalysed by 6-phosphogluconate dehydrogenase: gndA (JHS3_27340). Alternatively: 6-Phospho-D-gluconate + NAD+ <=> D-Ribulose 5-phosphate + CO2 + NADH + H+ (R10221, EC 1.1.1.343). Catalysed by 6-phosphogluconate dehydrogenase: gndA.
4) D-Ribulose 5-phosphate <=> D-Xylulose 5-phosphate (R01529, EC 5.1.3.1). Catalysed by ribulose-phosphate 3-epimerase: rpe (JHS3_10540).
5) From the product of step 3: D-Ribulose 5-phosphate <=> D-Ribose 5-phosphate. D-Ribose 5-phosphate <=> D-Ribulose 5-phosphate (R01056, EC 5.3.1.6). Catalysed by ribose 5-phosphate isomerase A: rpiA (JHS3_31670).
6) D-Ribose 5-phosphate + D-Xylulose 5-phosphate <=> Sedoheptulose 7-phosphate + D-Glyceraldehyde 3-phosphate. Sedoheptulose 7-phosphate + D-Glyceraldehyde 3-phosphate <=> D-Ribose 5-phosphate + D-Xylulose 5-phosphate (R01641, EC 2.2.1.1). Catalysed by transketolase: tktA (JHS3_21250).
7) Sedoheptulose 7-phosphate + D-Glyceraldehyde 3-phosphate <=> D-Erythrose 4-phosphate + D-Fructose 6-phosphate (R08575, EC 2.2.1.2). Catalysed by transaldolase: JHS3_30080.
8) D-Erythrose 4-phosphate + D-Xylulose 5-phosphate <=> D-Fructose 6-phosphate + D-Glyceraldehyde 3-phosphate. D-Fructose 6-phosphate + D-Glyceraldehyde 3-phosphate <=> D-Erythrose 4-phosphate + D-Xylulose 5-phosphate (R01067, EC 2.2.1.1). Catalysed by transketolase: tktA.
9) D-Fructose 6-phosphate <=> alpha-D-Glucose 6-phosphate. alpha-D-Glucose 6-phosphate <=> D-Fructose 6-phosphate (R13199, EC 5.3.1.9). Catalysed by glucose-6-phosphate isomerase: pgi1 (JHS3_03800).
10) alpha-D-Glucose 6-phosphate <=> beta-D-Glucose 6-phosphate (R02739, EC 5.3.1.9). Catalysed by glucose-6-phosphate isomerase: pgi1.

## Citrate cycle (TCA cycle, Krebs cycle) (module M00009, complete in this genome)
1) Acetyl-CoA + Oxaloacetate <=> Citrate. Citrate + CoA <=> Acetyl-CoA + H2O + Oxaloacetate (R00351, EC 2.3.3.1, 2.3.3.5). Catalysed by citrate synthase: gltA (JHS3_07980); 2-methylcitrate synthase: prpC_1 (JHS3_07890).
2) Citrate <=> Isocitrate. Citrate <=> cis-Aconitate + H2O (R01325, EC 4.2.1.3). Catalysed by aconitate hydratase 2 / 2-methylisocitrate dehydratase: acnB (JHS3_09850); aconitate hydratase A / 2-methylisocitrate dehydratase: rpfA (JHS3_09820). Then: Isocitrate <=> cis-Aconitate + H2O (R01900, EC 4.2.1.3). Catalysed by aconitate hydratase 2 / 2-methylisocitrate dehydratase: acnB; aconitate hydratase A / 2-methylisocitrate dehydratase: rpfA. Alternatively: Citrate <=> Isocitrate (R01324, EC 4.2.1.3). Catalysed by aconitate hydratase 2 / 2-methylisocitrate dehydratase: acnB; aconitate hydratase A / 2-methylisocitrate dehydratase: rpfA.
3) Isocitrate <=> 2-Oxoglutarate. Isocitrate + NADP+ <=> Oxalosuccinate + NADPH + H+ (R01899, EC 1.1.1.42). Catalysed by isocitrate dehydrogenase: icd (JHS3_00500). Then: Oxalosuccinate <=> 2-Oxoglutarate + CO2 (R00268, EC 1.1.1.42). Catalysed by isocitrate dehydrogenase: icd. Alternatively: Isocitrate + NADP+ <=> 2-Oxoglutarate + CO2 + NADPH + H+ (R00267, EC 1.1.1.42). Catalysed by isocitrate dehydrogenase: icd.
4) 2-Oxoglutarate + Enzyme N6-(lipoyl)lysine => [Dihydrolipoyllysine-residue succinyltransferase] S-succinyldihydrolipoyllysine. 2-Oxoglutarate + Thiamin diphosphate <=> 3-Carboxy-1-hydroxypropyl-ThPP + CO2 (R00621, EC 1.2.4.2). Catalysed by 2-oxoglutarate dehydrogenase E1 component: sucA (JHS3_07990). Then: 3-Carboxy-1-hydroxypropyl-ThPP + Enzyme N6-(lipoyl)lysine <=> [Dihydrolipoyllysine-residue succinyltransferase] S-succinyldihydrolipoyllysine + Thiamin diphosphate (R03316, EC 1.2.4.2). Catalysed by 2-oxoglutarate dehydrogenase E1 component: sucA. Alternatively: 2-Oxoglutarate + Enzyme N6-(lipoyl)lysine <=> [Dihydrolipoyllysine-residue succinyltransferase] S-succinyldihydrolipoyllysine + CO2 (R01700, EC 1.2.4.2). Catalysed by 2-oxoglutarate dehydrogenase E1 component: sucA.
5) [Dihydrolipoyllysine-residue succinyltransferase] S-succinyldihydrolipoyllysine => Succinyl-CoA + Enzyme N6-(dihydrolipoyl)lysine. Succinyl-CoA + Enzyme N6-(dihydrolipoyl)lysine <=> CoA + [Dihydrolipoyllysine-residue succinyltransferase] S-succinyldihydrolipoyllysine (R02570, EC 2.3.1.61). Catalysed by 2-oxoglutarate dehydrogenase E2 component (dihydrolipoamide succinyltransferase): sucB (JHS3_08000).
6) Enzyme N6-(dihydrolipoyl)lysine <=> Enzyme N6-(lipoyl)lysine. Enzyme N6-(dihydrolipoyl)lysine + NAD+ <=> Enzyme N6-(lipoyl)lysine + NADH + H+ (R07618, EC 1.8.1.4). Catalysed by dihydrolipoyl dehydrogenase: JHS3_03770, lpdA1 (JHS3_08010), JHS3_26910.
7) Succinyl-CoA <=> Succinate. ATP + Succinate + CoA <=> ADP + Orthophosphate + Succinyl-CoA (R00405, EC 6.2.1.5). Catalysed by succinyl-CoA synthetase alpha subunit: JHS3_08030; succinyl-CoA synthetase beta subunit: sucC (JHS3_08020).
8) Succinate <=> Fumarate. Quinone + Succinate <=> Hydroquinone + Fumarate (R02164, EC 1.3.5.1). Catalysed by succinate dehydrogenase flavoprotein subunit: JHS3_07950; succinate dehydrogenase iron-sulfur subunit: sdhB (JHS3_07960); succinate dehydrogenase cytochrome b subunit: sdhC (JHS3_07930); succinate dehydrogenase membrane anchor subunit: sdhD (JHS3_07940).
9) Fumarate <=> (S)-Malate. (S)-Malate <=> Fumarate + H2O (R01082, EC 4.2.1.2). Catalysed by fumarate hydratase, class I: JHS3_12140; fumarate hydratase, class II: fumC (JHS3_05010).
10) (S)-Malate <=> Oxaloacetate. (S)-Malate + NAD+ <=> Oxaloacetate + NADH + H+ (R00342, EC 1.1.1.37). Catalysed by malate dehydrogenase: mdh (JHS3_07910).

## Valine/isoleucine biosynthesis, pyruvate => valine / 2-oxobutanoate => isoleucine (module M00019, complete in this genome)
1) Pyruvate <=> (S)-2-Acetolactate. (S)-2-Acetolactate + CO2 <=> 2 Pyruvate (R00226, EC 2.2.1.6). Catalysed by acetolactate synthase I/II/III large subunit: ilvI (JHS3_22080); acetolactate synthase I/III small subunit: ilvH (JHS3_22090).
2) (S)-2-Acetolactate <=> 3-Hydroxy-3-methyl-2-oxobutanoic acid (R05071, EC 1.1.1.86). Catalysed by ketol-acid reductoisomerase: ilvC (JHS3_22100).
3) 3-Hydroxy-3-methyl-2-oxobutanoic acid => (R)-2,3-Dihydroxy-3-methylbutanoate. (R)-2,3-Dihydroxy-3-methylbutanoate + NADP+ <=> 3-Hydroxy-3-methyl-2-oxobutanoic acid + NADPH + H+ (R04440, EC 1.1.1.86). Catalysed by ketol-acid reductoisomerase: ilvC.
* Alternative to steps 2-3: (S)-2-Acetolactate => (R)-2,3-Dihydroxy-3-methylbutanoate. (R)-2,3-Dihydroxy-3-methylbutanoate + NADP+ <=> (S)-2-Acetolactate + NADPH + H+ (R04439, EC 1.1.1.86). Catalysed by ketol-acid reductoisomerase: ilvC.
4) (R)-2,3-Dihydroxy-3-methylbutanoate <=> 3-Methyl-2-oxobutanoic acid. (R)-2,3-Dihydroxy-3-methylbutanoate <=> 3-Methyl-2-oxobutanoic acid + H2O (R04441, EC 4.2.1.9). Catalysed by dihydroxy-acid dehydratase: ilvD-1 (JHS3_31750).
5) 3-Methyl-2-oxobutanoic acid <=> L-Valine. L-Valine + 2-Oxoglutarate <=> 3-Methyl-2-oxobutanoic acid + L-Glutamate (R01214, EC 2.6.1.42). Catalysed by branched-chain amino acid aminotransferase: ilvE (JHS3_17080).
6) New starting compound: 2-Oxobutanoate <=> (S)-2-Aceto-2-hydroxybutanoate. Pyruvate + 2-Oxobutanoate <=> (S)-2-Aceto-2-hydroxybutanoate + CO2 (R08648, EC 2.2.1.6). Catalysed by acetolactate synthase I/II/III large subunit: ilvI; acetolactate synthase I/III small subunit: ilvH.
7) (S)-2-Aceto-2-hydroxybutanoate <=> (R)-3-Hydroxy-3-methyl-2-oxopentanoate (R05069, EC 1.1.1.86). Catalysed by ketol-acid reductoisomerase: ilvC.
8) (R)-3-Hydroxy-3-methyl-2-oxopentanoate => (R)-2,3-Dihydroxy-3-methylpentanoate. (R)-2,3-Dihydroxy-3-methylpentanoate + NADP+ <=> (R)-3-Hydroxy-3-methyl-2-oxopentanoate + NADPH + H+ (R05068, EC 1.1.1.86). Catalysed by ketol-acid reductoisomerase: ilvC.
9) (R)-2,3-Dihydroxy-3-methylpentanoate <=> (S)-3-Methyl-2-oxopentanoic acid. (R)-2,3-Dihydroxy-3-methylpentanoate <=> (S)-3-Methyl-2-oxopentanoic acid + H2O (R05070, EC 4.2.1.9). Catalysed by dihydroxy-acid dehydratase: ilvD-1.
10) (S)-3-Methyl-2-oxopentanoic acid <=> L-Isoleucine. L-Isoleucine + 2-Oxoglutarate <=> (S)-3-Methyl-2-oxopentanoic acid + L-Glutamate (R02199, EC 2.6.1.42). Catalysed by branched-chain amino acid aminotransferase: ilvE.

## Histidine biosynthesis, PRPP => histidine (module M00026, complete in this genome)
1) 5-Phospho-alpha-D-ribose 1-diphosphate <=> 1-(5-Phospho-D-ribosyl)-ATP. 1-(5-Phospho-D-ribosyl)-ATP + Diphosphate <=> ATP + 5-Phospho-alpha-D-ribose 1-diphosphate (R01071, EC 2.4.2.17). Catalysed by ATP phosphoribosyltransferase: hisG (JHS3_29120); ATP phosphoribosyltransferase regulatory subunit: hisZ (JHS3_13810).
2) 1-(5-Phospho-D-ribosyl)-ATP <=> Phosphoribosyl-AMP. 1-(5-Phospho-D-ribosyl)-ATP + H2O <=> Phosphoribosyl-AMP + Diphosphate (R04035, EC 3.6.1.31). Catalysed by phosphoribosyl-ATP pyrophosphohydrolase: hisE (JHS3_28920).
3) Phosphoribosyl-AMP <=> 5-(5-Phospho-D-ribosylaminoformimino)-1-(5-phosphoribosyl)-imidazole-4-carboxamide. Phosphoribosyl-AMP + H2O <=> 5-(5-Phospho-D-ribosylaminoformimino)-1-(5-phosphoribosyl)-imidazole-4-carboxamide (R04037, EC 3.5.4.19). Catalysed by phosphoribosyl-AMP cyclohydrolase: hisI (JHS3_28910).
4) 5-(5-Phospho-D-ribosylaminoformimino)-1-(5-phosphoribosyl)-imidazole-4-carboxamide <=> N-(5'-Phospho-D-1'-ribulosylformimino)-5-amino-1-(5''-phospho-D-ribosyl)-4-imidazolecarboxamide (R04640, EC 5.3.1.16). Catalysed by phosphoribosylformimino-5-aminoimidazole carboxamide ribotide isomerase: hisA (JHS3_28890).
5) N-(5'-Phospho-D-1'-ribulosylformimino)-5-amino-1-(5''-phospho-D-ribosyl)-4-imidazolecarboxamide <=> D-erythro-1-(Imidazol-4-yl)glycerol 3-phosphate. N-(5'-Phospho-D-1'-ribulosylformimino)-5-amino-1-(5''-phospho-D-ribosyl)-4-imidazolecarboxamide + L-Glutamine <=> D-erythro-1-(Imidazol-4-yl)glycerol 3-phosphate + 1-(5'-Phosphoribosyl)-5-amino-4-imidazolecarboxamide + L-Glutamate (R04558, EC 4.3.2.10). Catalysed by imidazole glycerol-phosphate synthase subunit HisF: hisF (JHS3_28900); imidazole glycerol-phosphate synthase subunit HisH: hisH (JHS3_28880).
6) D-erythro-1-(Imidazol-4-yl)glycerol 3-phosphate <=> 3-(Imidazol-4-yl)-2-oxopropyl phosphate. D-erythro-1-(Imidazol-4-yl)glycerol 3-phosphate <=> 3-(Imidazol-4-yl)-2-oxopropyl phosphate + H2O (R03457, EC 4.2.1.19). Catalysed by imidazoleglycerol-phosphate dehydratase: JHS3_28870.
7) 3-(Imidazol-4-yl)-2-oxopropyl phosphate <=> L-Histidinol phosphate. L-Histidinol phosphate + 2-Oxoglutarate <=> 3-(Imidazol-4-yl)-2-oxopropyl phosphate + L-Glutamate (R03243, EC 2.6.1.9). Catalysed by histidinol-phosphate aminotransferase: hisC2 (JHS3_06720), hisC1 (JHS3_17560).
8) L-Histidinol phosphate <=> L-Histidinol. L-Histidinol phosphate + H2O <=> L-Histidinol + Orthophosphate (R03013, EC 3.1.3.15). Catalysed by histidinol-phosphatase: JHS3_13750.
9) L-Histidinol <=> L-Histidinal. L-Histidinol + NAD+ <=> L-Histidinal + NADH + H+ (R03012, EC 1.1.1.23). Catalysed by histidinol dehydrogenase: hisD (JHS3_29100).
10) L-Histidinal <=> L-Histidine. L-Histidinal + H2O + NAD+ <=> L-Histidine + NADH + H+ (R01163, EC 1.1.1.23). Catalysed by histidinol dehydrogenase: hisD.

## Glycolysis (Embden-Meyerhof pathway), glucose => pyruvate (module M00001, complete in this genome)
1) alpha-D-Glucose <=> alpha-D-Glucose 6-phosphate. Polyphosphate + alpha-D-Glucose <=> Polyphosphate + alpha-D-Glucose 6-phosphate (R02189, EC 2.7.1.63). Catalysed by polyphosphate glucokinase: JHS3_25130.
2) alpha-D-Glucose 6-phosphate <=> D-Fructose 6-phosphate. Reaction R13199 (pgi1), as in step 9 of module M00004.
3) D-Fructose 6-phosphate <=> D-Fructose 1,6-bisphosphate. ATP + D-Fructose 6-phosphate <=> ADP + D-Fructose 1,6-bisphosphate (R00756, EC 2.7.1.11). Catalysed by ATP-dependent phosphofructokinase / diphosphate-dependent phosphofructokinase: pfp (JHS3_00690).
4) D-Fructose 1,6-bisphosphate <=> Glycerone phosphate + D-Glyceraldehyde 3-phosphate (R01068, EC 4.1.2.13). Catalysed by fructose-bisphosphate aldolase, class II: fba (JHS3_30860).
5) Glycerone phosphate <=> D-Glyceraldehyde 3-phosphate. D-Glyceraldehyde 3-phosphate <=> Glycerone phosphate (R01015, EC 5.3.1.1). Catalysed by triosephosphate isomerase (TIM): tpiA_1 (JHS3_02730), tpiA_2 (JHS3_28200).
